Alanine, aspartate and glutamate metabolism in an organism or community that the file does not name
Subsystem of MEint2538 (celawson87/reverseEcology), a genome-scale metabolic model of an organism or community that the file does not name. It holds 8 reactions and 9 genes.
The model file names no subsystems; reactions are grouped by the subsystem or pathway that their identifiers have in BiGG, VMH, KEGG or MetaCyc, so a group may be only a fragment of its pathway.

- 1-Pyrroline-5-carboxylate <=> L-Glutamate in the cytosol. L-1-Pyrroline-5-carboxylate:NAD+ oxidoreductase (EC 1.5.1.12), encoded by MEint2538_CDS_1049.
- L-Glutamate => L-Glutamine in the cytosol. L-Glutamate:ammonia ligase (ADP-forming) (EC 6.3.1.2), encoded by MEint2538_CDS_1800 or MEint2538_CDS_1798.
- L-Aspartate <=> Oxaloacetate in the cytosol. L-Aspartate:2-oxoglutarate aminotransferase (EC 2.6.1.1), encoded by MEint2538_CDS_1173.
- L-Aspartate + Citrulline <=> L-Argininosuccinate in the cytosol. L-Citrulline:L-aspartate ligase (AMP-forming) (EC 6.3.4.5), encoded by MEint2538_CDS_1226.
- L-Argininosuccinate <=> L-Arginine + Fumarate in the cytosol. N-(L-Argininosuccinate) arginie-lyase (EC 4.3.2.1), encoded by MEint2538_CDS_1225.
- L-Aspartate <=> Fumarate in the cytosol. L-Aspartate ammonia-lyase (EC 3.5.1.38, 4.3.1.1), encoded by MEint2538_CDS_2021.
- L-Alanine <=> Pyruvate in the cytosol. L-Alanine:NAD+ oxidoreductase (deaminating) (EC 1.4.1.1), encoded by MEint2538_CDS_1536.
- GABA <=> 4-Oxobutanoate in the cytosol. 4-Aminobutanoate:2-oxoglutarate aminotransferase (EC 2.6.1.19), encoded by MEint2538_CDS_1542.

Genes: MEint2538_CDS_1225, MEint2538_CDS_1049, MEint2538_CDS_1800, MEint2538_CDS_1798, MEint2538_CDS_1173, MEint2538_CDS_1226, MEint2538_CDS_1536, MEint2538_CDS_1542, MEint2538_CDS_2021